A KEGG organism pathway
Organism: Agarivorans sediminis (Prokaryotes > Bacteria > other Gammaproteobacteria > Agarivorans) (part 6 of 8)
Derived from the reference map by orthology, which does not show that the pathway is active here.

Further reactions:
  D-Ribose 5-phosphate <=> 5-Phospho-alpha-D-ribose 1-diphosphate. ATP + D-Ribose 5-phosphate <=> AMP + 5-Phospho-alpha-D-ribose 1-diphosphate (R01049, EC 2.7.6.1). Catalysed by ribose-phosphate pyrophosphokinase: M0C34_06510.
  2-Oxoadipate <=> Glutaryl-CoA. 2-Oxoadipate + CoA + NAD+ <=> Glutaryl-CoA + CO2 + NADH + H+ (R01933, EC 1.2.1.-). Catalysed by dihydrolipoyl dehydrogenase: lpdA, M0C34_20345; 2-oxoglutarate dehydrogenase E2 component (dihydrolipoamide succinyltransferase): odhB.
  Malonyl-[acyl-carrier protein] + Hexadecanoyl-[acp] <=> 3-Oxostearoyl-[acp]. Hexadecanoyl-[acp] + Malonyl-[acyl-carrier protein] <=> 3-Oxostearoyl-[acp] + Acyl-carrier protein + CO2 (R07762, EC 2.3.1.179, 2.3.1.41). Catalysed by 3-oxoacyl-[acyl-carrier-protein] synthase I: M0C34_03475, fabB; 3-oxoacyl-[acyl-carrier-protein] synthase II: M0C34_03490, fabF.
  3-Oxostearoyl-[acp] <=> (3R)-3-Hydroxyoctadecanoyl-[acyl-carrier protein]. 3-Oxostearoyl-[acp] + NADPH + H+ <=> (3R)-3-Hydroxyoctadecanoyl-[acyl-carrier protein] + NADP+ (R07763, EC 1.1.1.100). Catalysed by 3-oxoacyl-[acyl-carrier protein] reductase: fabG, M0C34_07870, M0C34_16890.
  (3R)-3-Hydroxyoctadecanoyl-[acyl-carrier protein] <=> (2E)-Octadecenoyl-[acp]. (3R)-3-Hydroxyoctadecanoyl-[acyl-carrier protein] <=> (2E)-Octadecenoyl-[acp] + H2O (R07764, EC 2.3.1.-, 4.2.1.-). Catalysed by 3-hydroxyacyl-[acyl-carrier-protein] dehydratase: fabZ.
  Retinol <=> Retinal. Retinol + NAD+ <=> Retinal + NADH + H+ (R02124, EC 1.1.1.1). Catalysed by S-(hydroxymethyl)glutathione dehydrogenase / alcohol dehydrogenase: M0C34_19195.
  CoA <=> Acyl-carrier protein. CoA + Apo-[acyl-carrier protein] <=> Adenosine 3',5'-bisphosphate + Acyl-carrier protein (R01625, EC 2.7.8.7). Catalysed by holo-[acyl-carrier protein] synthase: acpS (M0C34_14430).
  Acyl-carrier protein <=> Pantetheine 4'-phosphate. Acyl-carrier protein + H2O <=> Pantetheine 4'-phosphate + Apo-[acyl-carrier protein] (R01623, EC 3.1.4.14). Catalysed by acyl carrier protein phosphodiesterase: M0C34_06920.
  Pantetheine 4'-phosphate <=> Dephospho-CoA. Dephospho-CoA + H2O <=> Pantetheine 4'-phosphate + AMP (R03036, EC 3.6.1.9). Catalysed by nucleoside triphosphate diphosphatase: mazG (M0C34_14405).
  (S)-3-Hydroxybutanoyl-CoA <=> (R)-3-Hydroxybutanoyl-CoA (R03276, EC 5.1.2.3). Catalysed by 3-hydroxyacyl-CoA dehydrogenase / enoyl-CoA hydratase / 3-hydroxybutyryl-CoA epimerase: fadJ; 3-hydroxyacyl-CoA dehydrogenase / enoyl-CoA hydratase / 3-hydroxybutyryl-CoA epimerase / enoyl-CoA isomerase: fadB.
  Crotonoyl-CoA <=> Butanoyl-CoA. Butanoyl-CoA + NAD+ <=> Crotonoyl-CoA + NADH + H+ (R01171, EC 1.3.1.44). Catalysed by enoyl-[acyl-carrier protein] reductase / trans-2-enoyl-CoA reductase (NAD+): M0C34_11910, M0C34_20355.
  3-Oxopropanoate <=> beta-Alanine. L-Alanine + 3-Oxopropanoate <=> Pyruvate + beta-Alanine (R00907, EC 2.6.1.18). Catalysed by beta-alanine--pyruvate transaminase: M0C34_00160.
  3-Oxopropanoate <=> beta-Alanine. beta-Alanine + 2-Oxoglutarate <=> 3-Oxopropanoate + L-Glutamate (R00908, EC 2.6.1.19). Catalysed by 4-aminobutyrate aminotransferase / (S)-3-amino-2-methylpropionate transaminase / 5-aminovalerate transaminase: gabT.
  Propanoyl-CoA <=> Propanoyl phosphate. Propanoyl-CoA + Orthophosphate <=> Propanoyl phosphate + CoA (R00921, EC 2.3.1.8). Catalysed by phosphate acetyltransferase: pta.
  Propanoyl-CoA <=> 2-Methylacetoacetyl-CoA. Propanoyl-CoA + Acetyl-CoA <=> CoA + 2-Methylacetoacetyl-CoA (R00927, EC 2.3.1.16). Catalysed by acetyl-CoA acyltransferase: fadA, fadI.
  2,5-Dichloro-4-oxohex-2-enedioate <=> 2,5-Dichloro-carboxymethylenebut-2-en-4-olide. 2,5-Dichloro-carboxymethylenebut-2-en-4-olide + H2O <=> 2,5-Dichloro-4-oxohex-2-enedioate (R06835, EC 3.1.1.45). Catalysed by carboxymethylenebutenolidase: M0C34_11195.
  L-Glutamate <=> L-Glutamine. L-Glutamine + H2O <=> L-Glutamate + Ammonia (R00256, EC 6.3.5.5). Catalysed by carbamoyl-phosphate synthase large subunit: carB; carbamoyl-phosphate synthase small subunit: carA.
  L-Glutamate <=> D-Glutamate (R00260, EC 5.1.1.3). Catalysed by glutamate racemase: murI (M0C34_18525).
  2-Oxoglutarate <=> L-Glutamate. 2 L-Glutamate + NADP+ <=> L-Glutamine + 2-Oxoglutarate + NADPH + H+ (R00114, EC 1.4.1.13). Catalysed by glutamate synthase (NADPH) large chain: gltB; glutamate synthase (NADPH) small chain: M0C34_08530.
  L-Glutamate <=> (S)-1-Pyrroline-5-carboxylate. (S)-1-Pyrroline-5-carboxylate + NAD+ + 2 H2O <=> L-Glutamate + NADH + H+ (R00707, EC 1.2.1.88). Catalysed by RHH-type transcriptional regulator, proline utilization regulon repressor / proline dehydrogenase / delta 1-pyrroline-5-carboxylate dehydrogenase: putA.
  2-Oxoglutarate <=> L-Glutamate. L-Glutamate + NAD+ + H2O <=> 2-Oxoglutarate + Ammonia + NADH + H+ (R00243, EC 1.4.1.2). Catalysed by glutamate dehydrogenase: M0C34_11045.
  (4R)-4-Hydroxy-2-oxoglutarate <=> L-erythro-4-Hydroxyglutamate. L-erythro-4-Hydroxyglutamate + 2-Oxoglutarate <=> (4R)-4-Hydroxy-2-oxoglutarate + L-Glutamate (R05052, EC 2.6.1.1). Catalysed by aspartate aminotransferase: M0C34_04325.
  L-erythro-4-Hydroxyglutamate <=> L-1-Pyrroline-3-hydroxy-5-carboxylate. L-1-Pyrroline-3-hydroxy-5-carboxylate + NAD+ + 2 H2O <=> L-erythro-4-Hydroxyglutamate + NADH + H+ (R04444, EC 1.2.1.88). Catalysed by RHH-type transcriptional regulator, proline utilization regulon repressor / proline dehydrogenase / delta 1-pyrroline-5-carboxylate dehydrogenase: putA.
  L-erythro-4-Hydroxyglutamate <=> L-1-Pyrroline-3-hydroxy-5-carboxylate. L-1-Pyrroline-3-hydroxy-5-carboxylate + NADP+ + 2 H2O <=> L-erythro-4-Hydroxyglutamate + NADPH + H+ (R04445, EC 1.2.1.88). Catalysed by RHH-type transcriptional regulator, proline utilization regulon repressor / proline dehydrogenase / delta 1-pyrroline-5-carboxylate dehydrogenase: putA.
  L-erythro-4-Hydroxyglutamate <=> L-4-Hydroxyglutamate semialdehyde. L-erythro-4-Hydroxyglutamate + NADH + H+ <=> L-4-Hydroxyglutamate semialdehyde + NAD+ + H2O (R05051, EC 1.2.1.88). Catalysed by RHH-type transcriptional regulator, proline utilization regulon repressor / proline dehydrogenase / delta 1-pyrroline-5-carboxylate dehydrogenase: putA.
  L-Serine + Glyoxylate <=> Glycine + Hydroxypyruvate. L-Serine + Pyruvate <=> Hydroxypyruvate + L-Alanine (R00585, EC 2.6.1.51). Catalysed by alanine-glyoxylate transaminase / serine-glyoxylate transaminase / serine-pyruvate transaminase: M0C34_02555.
  Pyridoxine <=> Pyridoxine phosphate. ATP + Pyridoxine <=> ADP + Pyridoxine phosphate (R01909, EC 2.7.1.35). Catalysed by pyridoxine kinase: pdxY (M0C34_10670).
  Glycine <=> L-2-Amino-3-oxobutanoic acid. Acetyl-CoA + Glycine <=> CoA + L-2-Amino-3-oxobutanoic acid (R00371, EC 2.3.1.29). Catalysed by glycine C-acetyltransferase: M0C34_20410.
  Glycine <=> L-Threonine. L-Threonine <=> Glycine + Acetaldehyde (R00751, EC 4.1.2.48). Catalysed by threonine aldolase: ltaE (M0C34_14155).
  L-Threonine <=> L-2-Amino-3-oxobutanoic acid. L-Threonine + NAD+ <=> L-2-Amino-3-oxobutanoic acid + NADH + H+ (R01465, EC 1.1.1.103). Catalysed by threonine 3-dehydrogenase: tdh (M0C34_20405).
  L-Aspartate <=> N-Acetyl-L-aspartate. N-Acetyl-L-aspartate + H2O <=> Acetate + L-Aspartate (R00488, EC 3.5.1.15). Catalysed by aspartoacylase: M0C34_19450.
  L-Aspartate <=> D-Aspartate (R00491, EC 5.1.1.13). Catalysed by aspartate racemase: M0C34_01575, M0C34_01585.
  Acetate <=> Acetyl adenylate. ATP + Acetate <=> Diphosphate + Acetyl adenylate (R00316, EC 6.2.1.1). Catalysed by acetyl-CoA synthetase: acs.
  Acetyl adenylate <=> Acetyl-CoA. Acetyl adenylate + CoA <=> AMP + Acetyl-CoA (R00236, EC 6.2.1.1). Catalysed by acetyl-CoA synthetase: acs.
  Acetaldehyde <=> Acetate. Acetaldehyde + NADP+ + H2O <=> Acetate + NADPH + H+ (R00711, EC 1.2.1.-). Catalysed by aldehyde dehydrogenase: M0C34_14055.
  Methylphosphonate <=> alpha-D-Ribose 1-methylphosphonate 5-triphosphate. ATP + Methylphosphonate <=> alpha-D-Ribose 1-methylphosphonate 5-triphosphate + Adenine (R10185, EC 2.7.8.37). Catalysed by alpha-D-ribose 1-methylphosphonate 5-triphosphate synthase subunit PhnL: phnL (M0C34_13455); alpha-D-ribose 1-methylphosphonate 5-triphosphate synthase subunit PhnI: M0C34_13440; alpha-D-ribose 1-methylphosphonate 5-triphosphate synthase subunit PhnH: phnH (M0C34_13435); alpha-D-ribose 1-methylphosphonate 5-triphosphate synthase subunit PhnG: phnG (M0C34_13430).
  alpha-D-Ribose 1-methylphosphonate 5-triphosphate <=> alpha-D-Ribose 1-methylphosphonate 5-phosphate. alpha-D-Ribose 1-methylphosphonate 5-triphosphate + H2O <=> alpha-D-Ribose 1-methylphosphonate 5-phosphate + Diphosphate (R10186, EC 3.6.1.63). Catalysed by alpha-D-ribose 1-methylphosphonate 5-triphosphate diphosphatase: phnM (M0C34_13460).
  alpha-D-Ribose 1-methylphosphonate 5-phosphate <=> alpha-D-Ribose 1,2-cyclic phosphate 5-phosphate. alpha-D-Ribose 1-methylphosphonate 5-phosphate + S-Adenosyl-L-methionine + Reduced acceptor <=> alpha-D-Ribose 1,2-cyclic phosphate 5-phosphate + Methane + L-Methionine + 5'-Deoxyadenosine + Acceptor (R10204, EC 4.7.1.1). Catalysed by alpha-D-ribose 1-methylphosphonate 5-phosphate C-P lyase: M0C34_13445.
  alpha-D-Ribose 1,2-cyclic phosphate 5-phosphate <=> D-Ribose 1,5-bisphosphate. alpha-D-Ribose 1,2-cyclic phosphate 5-phosphate + H2O <=> D-Ribose 1,5-bisphosphate (R10205, EC 3.1.4.55). Catalysed by phosphoribosyl 1,2-cyclic phosphate phosphodiesterase: phnP (M0C34_13470).
  D-Ribose 1,5-bisphosphate <=> 5-Phospho-alpha-D-ribose 1-diphosphate. D-Ribose 1,5-bisphosphate + ATP <=> 5-Phospho-alpha-D-ribose 1-diphosphate + ADP (R06836, EC 2.7.4.23). Catalysed by ribose 1,5-bisphosphokinase: phnN (M0C34_13465).
  Acetyl phosphate <=> Acetate. Acetyl phosphate + H2O <=> Acetate + Orthophosphate (R00317, EC 3.6.1.7). Catalysed by acylphosphatase: M0C34_09220.
  Pyruvate <=> Acetyl-CoA. Acetyl-CoA + Formate <=> CoA + Pyruvate (R00212, EC 2.3.1.54). Catalysed by formate C-acetyltransferase: pflB (M0C34_06295).
  Pyruvate <=> (R)-Lactate. (R)-Lactate + Acceptor <=> Pyruvate + Reduced acceptor (R00297, EC 1.1.99.6). Catalysed by D-lactate dehydrogenase: M0C34_15030.
  Pyruvate <=> (R)-Lactate. (R)-Lactate + NAD+ <=> Pyruvate + NADH + H+ (R00704, EC 1.1.1.28). Catalysed by D-lactate dehydrogenase: M0C34_06695.
  Pyruvate <=> L-Cysteine. L-Cysteine + H2O <=> Hydrogen sulfide + Pyruvate + Ammonia (R00782, EC 4.4.1.13). Catalysed by cysteine-S-conjugate beta-lyase: M0C34_11845.
  L-Cystine <=> Thiocysteine. L-Cystine + H2O <=> Pyruvate + Ammonia + Thiocysteine (R02408, EC 4.4.1.13). Catalysed by cysteine-S-conjugate beta-lyase: M0C34_11845.
  L-Cysteate <=> 3-Sulfopyruvate. L-Cysteate + 2-Oxoglutarate <=> 3-Sulfopyruvate + L-Glutamate (R02433, EC 2.6.1.1). Catalysed by aspartate aminotransferase: M0C34_04325.
  L-Cysteate <=> Pyruvate. L-Cysteate + H2O <=> Pyruvate + HSO3- + Ammonia (R07634, EC 4.4.1.25). Catalysed by L-cysteate sulfo-lyase: M0C34_19920.
  D-Alanine <=> D-Alanyl-D-alanine. ATP + 2 D-Alanine <=> ADP + Orthophosphate + D-Alanyl-D-alanine (R01150, EC 6.3.2.4). Catalysed by D-alanine-D-alanine ligase: M0C34_10815, M0C34_17140.
  L-Cysteine <=> D-Cysteine (R00903, EC 5.1.1.10). Catalysed by amino-acid racemase: M0C34_00730.
  3-Sulfinylpyruvate <=> 3-Sulfino-L-alanine. 3-Sulfino-L-alanine + 2-Oxoglutarate <=> 3-Sulfinylpyruvate + L-Glutamate (R02619, EC 2.6.1.1). Catalysed by aspartate aminotransferase: M0C34_04325.
  3-Sulfino-L-alanine <=> Sulfur dioxide. 3-Sulfino-L-alanine <=> L-Alanine + Sulfur dioxide (R00863, EC 4.1.1.12). Catalysed by aspartate 4-decarboxylase: M0C34_10675, M0C34_15950.
  L-Cysteine + [Enzyme]-cysteine <=> [Enzyme]-S-sulfanylcysteine. [Enzyme]-cysteine + L-Cysteine <=> [Enzyme]-S-sulfanylcysteine + L-Alanine (R07460, EC 2.8.1.7). Catalysed by cysteine desulfurase: nifS (M0C34_08820), M0C34_13210.
  Mercaptopyruvate <=> L-Cysteine. L-Cysteine + 2-Oxoglutarate <=> Mercaptopyruvate + Glutamate (R00896, EC 2.6.1.1). Catalysed by aspartate aminotransferase: M0C34_04325.
  Methylglyoxal <=> Hydroxyacetone. Methylglyoxal + NADPH + H+ <=> Hydroxyacetone + NADP+ (R02528, EC 1.1.1.-). Catalysed by NADP-dependent alcohol dehydrogenase: M0C34_05145.
  Phosphoenolpyruvate <=> Pyruvate. Nucleoside triphosphate + Pyruvate <=> NDP + Phosphoenolpyruvate (R02320, EC 2.7.1.40). Catalysed by pyruvate kinase: pykF, pyk.
  Oxaloacetate <=> L-Aspartate. L-Aspartate + H2O + Oxygen <=> Oxaloacetate + Ammonia + Hydrogen peroxide (R00357, EC 1.4.3.16). Catalysed by L-aspartate oxidase: nadB.
  Oxaloacetate <=> Pyruvate. Oxaloacetate + 2 Sodium cation <=> Pyruvate + CO2 + 2 Sodium cation (R12212, EC 7.2.4.2). Catalysed by oxaloacetate decarboxylase (Na+ extruding) subunit alpha: oadA (M0C34_14270); oxaloacetate decarboxylase (Na+ extruding) subunit gamma: M0C34_14275; carboxybiotin decarboxylase: M0C34_14265.
  Glyoxylate <=> Glycolate. Glycolate + NAD+ <=> Glyoxylate + NADH + H+ (R00717, EC 1.1.1.29). Catalysed by glycerate dehydrogenase: M0C34_17605.
  2-Oxoglutarate <=> Succinyl-CoA. 2-Oxoglutarate + CoA + NAD+ <=> Succinyl-CoA + CO2 + NADH + H+ (R08549, EC 1.2.1.105). Catalysed by 2-oxoglutarate dehydrogenase E1 component: sucA; dihydrolipoyl dehydrogenase: lpdA, M0C34_20345; 2-oxoglutarate dehydrogenase E2 component (dihydrolipoamide succinyltransferase): odhB.
  L-Glutamine <=> D-Glutamine (R00579, EC 5.1.1.10). Catalysed by amino-acid racemase: M0C34_00730.
  Long-chain acyl-[acyl-carrier protein] <=> 5'-Methylthioadenosine. Acyl-[acyl-carrier protein] + S-Adenosyl-L-methionine <=> Acyl-carrier protein + 5'-Methylthioadenosine + N-Acyl-L-homoserine lactone (R08940, EC 2.3.1.184). Catalysed by acyl homoserine lactone synthase: M0C34_15310.
  2-Methylprop-2-enoyl-CoA <=> (S)-3-Hydroxyisobutyryl-CoA. 2-Methylprop-2-enoyl-CoA + H2O <=> (S)-3-Hydroxyisobutyryl-CoA (R04224, EC 4.2.1.17). Catalysed by 3-hydroxyacyl-CoA dehydrogenase / enoyl-CoA hydratase / 3-hydroxybutyryl-CoA epimerase: fadJ; 3-hydroxyacyl-CoA dehydrogenase / enoyl-CoA hydratase / 3-hydroxybutyryl-CoA epimerase / enoyl-CoA isomerase: fadB.
  (S)-3-Hydroxyisobutyrate <=> (S)-Methylmalonate semialdehyde. (S)-3-Hydroxyisobutyrate + NAD+ <=> (S)-Methylmalonate semialdehyde + NADH + H+ (R05066, EC 1.1.1.31). Catalysed by 3-hydroxyisobutyrate dehydrogenase: M0C34_13810.
  (S)-Methylmalonate semialdehyde <=> Propanoyl-CoA. (S)-Methylmalonate semialdehyde + CoA + NAD+ <=> Propanoyl-CoA + CO2 + NADH + H+ (R00935, EC 1.2.1.27). Catalysed by malonate-semialdehyde dehydrogenase (acetylating) / methylmalonate-semialdehyde dehydrogenase: M0C34_00155.
  (S)-Methylmalonate semialdehyde <=> L-3-Aminoisobutanoate. L-Alanine + (S)-Methylmalonate semialdehyde <=> Pyruvate + L-3-Aminoisobutanoate (R04187, EC 2.6.1.18). Catalysed by beta-alanine--pyruvate transaminase: M0C34_00160.
  (S)-Methylmalonate semialdehyde <=> L-3-Aminoisobutanoate. L-3-Aminoisobutanoate + 2-Oxoglutarate <=> (S)-Methylmalonate semialdehyde + L-Glutamate (R04188, EC 2.6.1.22). Catalysed by 4-aminobutyrate aminotransferase / (S)-3-amino-2-methylpropionate transaminase / 5-aminovalerate transaminase: gabT.
  (9Z,12Z,15Z)-Octadecatrienoic acid <=> Phosphatidylcholine. Phosphatidylcholine + H2O <=> 1-Acyl-sn-glycero-3-phosphocholine + (9Z,12Z,15Z)-Octadecatrienoic acid (R07859, EC 3.1.1.4). Catalysed by phospholipase A1/A2: M0C34_09045.
  (9Z,12Z,15Z)-Octadecatrienoic acid <=> Phosphatidylcholine. Phosphatidylcholine + H2O <=> 2-Acyl-sn-glycero-3-phosphocholine + (9Z,12Z,15Z)-Octadecatrienoic acid (R07860, EC 3.1.1.32). Catalysed by phospholipase A1/A2: M0C34_09045.
  L-Phenylalanine <=> 2-Phenylacetamide. L-Phenylalanine + Oxygen <=> 2-Phenylacetamide + CO2 (R00698, EC 1.11.1.21). Catalysed by catalase-peroxidase: katG (M0C34_06710).
  Mandelonitrile <=> Prunasin. Prunasin + H2O <=> Mandelonitrile + D-Glucose (R02558, EC 3.2.1.21). Catalysed by beta-glucosidase: M0C34_01700, M0C34_08590; beta-glucosidase: M0C34_01205.
  Prunasin <=> Amygdalin. Prunasin + D-Glucose <=> Amygdalin + H2O (R02985, EC 3.2.1.21). Catalysed by beta-glucosidase: M0C34_01700, M0C34_08590; beta-glucosidase: M0C34_01205.
  Quercetin <=> Isoquercitrin. Isoquercitrin + H2O <=> Quercetin + beta-D-Glucose (R13065, EC 3.2.1.21). Catalysed by beta-glucosidase: M0C34_01700, M0C34_08590; beta-glucosidase: M0C34_01205.
  4-Coumaryl alcohol <=> p-Hydroxyphenyl lignin (R04007, EC 1.11.1.21). Catalysed by catalase-peroxidase: katG.
  Coniferyl alcohol <=> Guaiacyl lignin (R02596, EC 1.11.1.21). Catalysed by catalase-peroxidase: katG.
  Sinapyl alcohol <=> Syringyl lignin (R03919, EC 1.11.1.21). Catalysed by catalase-peroxidase: katG.
  Itaconate <=> Itaconyl-CoA. ATP + Itaconate + CoA <=> ADP + Orthophosphate + Itaconyl-CoA (R02404, EC 6.2.1.5). Catalysed by succinyl-CoA synthetase alpha subunit: sucD; succinyl-CoA synthetase beta subunit: sucC.
  Glycerone phosphate <=> Methylglyoxal. Glycerone phosphate <=> Methylglyoxal + Orthophosphate (R01016, EC 4.2.3.3). Catalysed by methylglyoxal synthase: M0C34_03825.
  GTP <=> GMP. GTP + H2O <=> GMP + Diphosphate (R00426, EC 3.6.1.9). Catalysed by nucleoside triphosphate diphosphatase: mazG.
  GTP <=> Guanosine 3'-diphosphate 5'-triphosphate. ATP + GTP <=> AMP + Guanosine 3'-diphosphate 5'-triphosphate (R00429, EC 2.7.6.5). Catalysed by GTP pyrophosphokinase: relA (M0C34_14410); GTP diphosphokinase / guanosine-3',5'-bis(diphosphate) 3'-diphosphatase: spoT (M0C34_20685).
  Guanosine 3'-diphosphate 5'-triphosphate <=> Guanosine 3',5'-bis(diphosphate). Guanosine 3'-diphosphate 5'-triphosphate + H2O <=> Guanosine 3',5'-bis(diphosphate) + Orthophosphate (R03409, EC 3.6.1.11, 3.6.1.40). Catalysed by exopolyphosphatase / guanosine-5'-triphosphate,3'-diphosphate pyrophosphatase: M0C34_01885, gppA (M0C34_20195).
  Guanosine 3',5'-bis(diphosphate) <=> GDP. Guanosine 3',5'-bis(diphosphate) + H2O <=> GDP + Diphosphate (R00336, EC 3.1.7.2). Catalysed by GTP diphosphokinase / guanosine-3',5'-bis(diphosphate) 3'-diphosphatase: spoT.
  GDP <=> GTP. GTP + Pyruvate <=> GDP + Phosphoenolpyruvate (R00430, EC 2.7.1.40). Catalysed by pyruvate kinase: pykF, pyk.
  GTP <=> 3',5'-Cyclic GMP. GTP <=> 3',5'-Cyclic GMP + Diphosphate (R00434, EC 4.6.1.1). Catalysed by adenylate cyclase, class 1: M0C34_20135.
  GMP <=> Guanosine. ATP + Guanosine <=> ADP + GMP (R01228, EC 2.7.1.73). Catalysed by inosine kinase: M0C34_08215.
  Guanine <=> GMP. GMP + Diphosphate <=> Guanine + 5-Phospho-alpha-D-ribose 1-diphosphate (R01229, EC 2.4.2.8). Catalysed by hypoxanthine phosphoribosyltransferase: hpt (M0C34_02845), M0C34_12535.
  Xanthine <=> Xanthosine 5'-phosphate. Xanthosine 5'-phosphate + Diphosphate <=> Xanthine + 5-Phospho-alpha-D-ribose 1-diphosphate (R02142, EC 2.4.2.8). Catalysed by hypoxanthine phosphoribosyltransferase: hpt, M0C34_12535.
  Xanthosine 5'-phosphate <=> Xanthosine. Xanthosine 5'-phosphate + H2O <=> Xanthosine + Orthophosphate (R02719, EC 3.1.3.5). Catalysed by 5'-nucleotidase: M0C34_12340; 5'-nucleotidase: M0C34_11685; 5'/3'-nucleotidase: surE; 5'-nucleotidase / UDP-sugar diphosphatase: ushA.
  Xanthosine <=> Xanthine. Xanthosine + Orthophosphate <=> Xanthine + alpha-D-Ribose 1-phosphate (R02297, EC 2.4.2.1). Catalysed by purine-nucleoside phosphorylase: deoD; purine/pyrimidine-nucleoside phosphorylase: M0C34_04805.
  dGTP <=> dGMP. dGTP + H2O <=> dGMP + Diphosphate (R01855, EC 3.6.1.-). Catalysed by XTP/dITP diphosphohydrolase: rdgB (M0C34_16540).
  dGTP <=> Deoxyguanosine. dGTP + H2O <=> Deoxyguanosine + Triphosphate (R01856, EC 3.1.5.1). Catalysed by dGTPase: dgt (M0C34_04165), M0C34_06935.
  Deoxyguanosine <=> dGMP. dGMP + H2O <=> Deoxyguanosine + Orthophosphate (R01968, EC 3.1.3.5). Catalysed by 5'-nucleotidase: M0C34_12340; 5'-nucleotidase: M0C34_11685; 5'/3'-nucleotidase: surE; 5'-nucleotidase / UDP-sugar diphosphatase: ushA.
  Deoxyguanosine <=> Guanine. Deoxyguanosine + Orthophosphate <=> Guanine + 2-Deoxy-D-ribose 1-phosphate (R01969, EC 2.4.2.1). Catalysed by purine-nucleoside phosphorylase: deoD.
  GTP <=> dGTP. GTP + Formate <=> dGTP + CO2 + H2O (R11633, EC 1.1.98.6). Catalysed by ribonucleoside-triphosphate reductase (formate): nrdD (M0C34_09670).
  Dihydrofolate <=> Folate. Dihydrofolate + NAD+ <=> Folate + NADH + H+ (R02235, EC 1.5.1.3). Catalysed by dihydrofolate reductase: folA.
  Folate <=> Tetrahydrofolate. Tetrahydrofolate + 2 NAD+ <=> Folate + 2 NADH + 2 H+ (R00937, EC 1.5.1.3). Catalysed by dihydrofolate reductase: folA.
  Tetrahydrofolate <=> 10-Formyltetrahydrofolate. 10-Formyltetrahydrofolate + H2O <=> Formate + Tetrahydrofolate (R00944, EC 3.5.1.10). Catalysed by formyltetrahydrofolate deformylase: purU (M0C34_14030).
  Folinic acid <=> 5,10-Methenyltetrahydrofolate. ATP + Folinic acid + H+ <=> ADP + Orthophosphate + 5,10-Methenyltetrahydrofolate (R02301, EC 6.3.3.2). Catalysed by 5-formyltetrahydrofolate cyclo-ligase: M0C34_03945.
  Tetrahydrofolate <=> 10-Formyltetrahydrofolate. L-Methionyl-tRNA + 10-Formyltetrahydrofolate <=> Tetrahydrofolate + N-Formylmethionyl-tRNA (R03940, EC 2.1.2.9). Catalysed by methionyl-tRNA formyltransferase: fmt (M0C34_01120).
  Tetrahydrofolate <=> 5,10-Methenyltetrahydrofolate. 5'-Phosphoribosylglycinamide + 5,10-Methenyltetrahydrofolate + H2O <=> 5'-Phosphoribosyl-N-formylglycinamide + Tetrahydrofolate (R04326, EC 2.1.2.2). Catalysed by phosphoribosylglycinamide formyltransferase 1: purN.
  Folate <=> Tetrahydrofolate. Tetrahydrofolate + 2 NADP+ <=> Folate + 2 NADPH + 2 H+ (R00940, EC 1.5.1.3). Catalysed by dihydrofolate reductase: folA.
  Dihydrofolate <=> Folate. Dihydrofolate + NADP+ <=> Folate + NADPH + H+ (R02236, EC 1.5.1.3). Catalysed by dihydrofolate reductase: folA.
  L-Methionine <=> Methanethiol. O-Acetyl-L-homoserine + Methanethiol <=> L-Methionine + Acetate (R00651, EC 2.5.1.49). Catalysed by O-acetylhomoserine (thiol)-lyase: M0C34_00470, M0C34_06330.
  Thiosulfate <=> Sulfite. Thiosulfate + Cyanide ion <=> Sulfite + Thiocyanate (R01931, EC 2.8.1.1). Catalysed by thiosulfate sulfurtransferase: glpE (M0C34_18680); thiosulfate sulfurtransferase: M0C34_18060.
  P1,P4-Bis(5'-adenosyl)tetraphosphate <=> ADP. P1,P4-Bis(5'-adenosyl)tetraphosphate + H2O <=> 2 ADP (R00125, EC 3.6.1.41). Catalysed by bis(5'-nucleosyl)-tetraphosphatase (symmetrical): M0C34_17650.
  AMP <=> Adenine. AMP + H2O <=> Adenine + D-Ribose 5-phosphate (R00182, EC 3.2.2.4). Catalysed by pyrimidine/purine-5'-nucleotide nucleosidase: ppnN (M0C34_13050).
  Adenosine <=> Adenine. Adenosine + Orthophosphate <=> Adenine + alpha-D-Ribose 1-phosphate (R01561, EC 2.4.2.1). Catalysed by purine-nucleoside phosphorylase: deoD; purine-nucleoside/S-methyl-5'-thioadenosine phosphorylase / adenosine deaminase: pgeF; purine/pyrimidine-nucleoside phosphorylase: M0C34_04805.
  AMP <=> Adenine. AMP + Diphosphate <=> Adenine + 5-Phospho-alpha-D-ribose 1-diphosphate (R00190, EC 2.4.2.7). Catalysed by adenine phosphoribosyltransferase: apt (M0C34_11715).
  ATP <=> AMP. ATP + H2O <=> AMP + Diphosphate (R00087, EC 3.6.1.9). Catalysed by nucleoside triphosphate diphosphatase: mazG.
  ATP <=> 3',5'-Cyclic AMP. ATP <=> 3',5'-Cyclic AMP + Diphosphate (R00089, EC 4.6.1.1). Catalysed by adenylate cyclase, class 1: M0C34_20135.
  3',5'-Cyclic AMP <=> AMP. 3',5'-Cyclic AMP + H2O <=> AMP (R00191, EC 3.1.4.53). Catalysed by 3',5'-cyclic-AMP phosphodiesterase: cpdA (M0C34_03695).
  dATP <=> dADP. dATP + Pyruvate <=> dADP + Phosphoenolpyruvate (R01138, EC 2.7.1.40). Catalysed by pyruvate kinase: pykF, pyk.
  dADP <=> dAMP. ATP + dAMP <=> ADP + dADP (R01547, EC 2.7.4.3). Catalysed by adenylate kinase: adk.
  dAMP <=> Deoxyadenosine. dAMP + H2O <=> Deoxyadenosine + Orthophosphate (R02088, EC 3.1.3.5). Catalysed by 5'-nucleotidase: M0C34_12340; 5'-nucleotidase: M0C34_11685; 5'/3'-nucleotidase: surE; 5'-nucleotidase / UDP-sugar diphosphatase: ushA.
  Deoxyadenosine <=> Deoxyinosine. Deoxyadenosine + H2O <=> Deoxyinosine + Ammonia (R02556, EC 3.5.4.4). Catalysed by adenosine deaminase: add.
  Deoxyadenosine <=> Adenine. Deoxyadenosine + Orthophosphate <=> Adenine + 2-Deoxy-D-ribose 1-phosphate (R02557, EC 2.4.2.1). Catalysed by purine-nucleoside phosphorylase: deoD.
  ATP <=> dATP. ATP + Formate <=> dATP + CO2 + H2O (R11634, EC 1.1.98.6). Catalysed by ribonucleoside-triphosphate reductase (formate): nrdD.
  L-Methionine <=> L-Methionine S-oxide. L-Methionine + Thioredoxin disulfide + H2O <=> L-Methionine S-oxide + Thioredoxin (R02025, EC 1.8.4.14). Catalysed by L-methionine (R)-S-oxide reductase: M0C34_10140.
  Cob(I)yrinate a,c diamide <=> Adenosyl cobyrinate a,c diamide. Cob(I)yrinate a,c diamide + ATP <=> Adenosyl cobyrinate a,c diamide + Triphosphate (R05220, EC 2.5.1.17). Catalysed by cob(I)alamin adenosyltransferase: cobO.
  1-(5'-Phosphoribosyl)-5-amino-4-imidazolecarboxamide <=> 5-Amino-4-imidazolecarboxyamide. 1-(5'-Phosphoribosyl)-5-amino-4-imidazolecarboxamide + Diphosphate <=> 5-Amino-4-imidazolecarboxyamide + 5-Phospho-alpha-D-ribose 1-diphosphate (R04378, EC 2.4.2.7). Catalysed by adenine phosphoribosyltransferase: apt.
  IMP <=> Inosine. ATP + Inosine <=> ADP + IMP (R01131, EC 2.7.1.73). Catalysed by inosine kinase: M0C34_08215.
  Hypoxanthine <=> Adenine. Adenine + H2O <=> Hypoxanthine + Ammonia (R01244, EC 3.5.4.2). Catalysed by adenine deaminase: M0C34_11680.
  Hypoxanthine <=> Deoxyinosine. Deoxyinosine + Orthophosphate <=> Hypoxanthine + 2-Deoxy-D-ribose 1-phosphate (R02748, EC 2.4.2.1). Catalysed by purine-nucleoside phosphorylase: deoD.
  IMP <=> Hypoxanthine. IMP + Diphosphate <=> Hypoxanthine + 5-Phospho-alpha-D-ribose 1-diphosphate (R01132, EC 2.4.2.8). Catalysed by hypoxanthine phosphoribosyltransferase: hpt, M0C34_12535.
  IMP <=> GMP. IMP + Ammonia + NADP+ <=> GMP + NADPH + H+ (R01134, EC 1.7.1.7). Catalysed by GMP reductase: M0C34_09245.
  Dimethylallyl diphosphate <=> tRNA containing 6-isopentenyladenosine. Dimethylallyl diphosphate + tRNA adenine <=> Diphosphate + tRNA containing 6-isopentenyladenosine (R01122, EC 2.5.1.75). Catalysed by tRNA dimethylallyltransferase: miaA (M0C34_02545), miaA (M0C34_17720).
  3-Methyl-2-oxobutanoic acid <=> L-Valine. L-Valine + Pyruvate <=> 3-Methyl-2-oxobutanoic acid + L-Alanine (R01215, EC 2.6.1.66). Catalysed by valine--pyruvate aminotransferase: M0C34_00030; alanine-synthesizing transaminase: M0C34_06940.
  3-Methyl-2-oxobutanoic acid <=> [Dihydrolipoyllysine-residue (2-methylpropanoyl)transferase] S-(2-methylpropanoyl)dihydrolipoyllysine. 3-Methyl-2-oxobutanoic acid + Enzyme N6-(lipoyl)lysine <=> [Dihydrolipoyllysine-residue (2-methylpropanoyl)transferase] S-(2-methylpropanoyl)dihydrolipoyllysine + CO2 (R01701, EC 1.2.4.4). Catalysed by 2-oxoisovalerate dehydrogenase E1 component: M0C34_07920.
  2-Oxobutanoate <=> Propanoyl-CoA. 2-Oxobutanoate + CoA <=> Propanoyl-CoA + Formate (R06987, EC 2.3.1.54). Catalysed by formate C-acetyltransferase: pflB.
  2-Oxobutanoate <=> 2-(alpha-Hydroxypropyl)thiamine diphosphate. 2-Oxobutanoate + Thiamin diphosphate <=> 2-(alpha-Hydroxypropyl)thiamine diphosphate + CO2 (R10996, EC 1.2.4.4). Catalysed by 2-oxoisovalerate dehydrogenase E1 component: M0C34_07920.
  2-(alpha-Hydroxypropyl)thiamine diphosphate <=> Enzyme N6-(S-propyldihydrolipoyl)lysine. 2-(alpha-Hydroxypropyl)thiamine diphosphate + Enzyme N6-(lipoyl)lysine <=> Enzyme N6-(S-propyldihydrolipoyl)lysine + Thiamin diphosphate (R10997, EC 1.2.4.4). Catalysed by 2-oxoisovalerate dehydrogenase E1 component: M0C34_07920.
  (S)-3-Methyl-2-oxopentanoic acid <=> [Dihydrolipoyllysine-residue (2-methylpropanoyl)transferase] S-(2-methylbutanoyl)dihydrolipoyllysine. (S)-3-Methyl-2-oxopentanoic acid + Enzyme N6-(lipoyl)lysine <=> [Dihydrolipoyllysine-residue (2-methylpropanoyl)transferase] S-(2-methylbutanoyl)dihydrolipoyllysine + CO2 (R04225, EC 1.2.4.4). Catalysed by 2-oxoisovalerate dehydrogenase E1 component: M0C34_07920.
  alpha-D-Glucose <=> D-Fructose (R00878, EC 5.3.1.5). Catalysed by xylose isomerase: xylA (M0C34_19490).
  D-Fructose <=> D-Fructose 6-phosphate. ATP + D-Fructose <=> ADP + D-Fructose 6-phosphate (R00760, EC 2.7.1.4). Catalysed by fructokinase: M0C34_19485.
  D-Fructose 1-phosphate <=> Glycerone phosphate. D-Fructose 1-phosphate <=> Glycerone phosphate + D-Glyceraldehyde (R02568, EC 4.1.2.13). Catalysed by fructose-bisphosphate aldolase, class II: fbaA.
  D-Fructose 1-phosphate <=> D-Fructose 1,6-bisphosphate. ATP + D-Fructose 1-phosphate <=> ADP + D-Fructose 1,6-bisphosphate (R13203, EC 2.7.1.56). Catalysed by 1-phosphofructokinase: pfkB (M0C34_11225).
  D-Fructose <=> D-Fructose 1-phosphate. Protein N(pi)-phospho-L-histidine + D-Fructose <=> Protein histidine + D-Fructose 1-phosphate (R03232, EC 2.7.1.202). Catalysed by fructose PTS system EIIBC or EIIC component: fruA (M0C34_11230).
  alpha-D-Glucose <=> beta-D-Glucose (R01602, EC 5.1.3.3). Catalysed by aldose 1-epimerase: galM.
  beta-D-Glucose <=> beta-D-Glucose 6-phosphate. ATP + beta-D-Glucose <=> ADP + beta-D-Glucose 6-phosphate (R01600, EC 2.7.1.2). Catalysed by glucokinase: M0C34_10905.
  beta-D-Glucose <=> beta-D-Glucose 6-phosphate. Polyphosphate + beta-D-Glucose <=> Polyphosphate + beta-D-Glucose 6-phosphate (R02187, EC 2.7.1.63). Catalysed by polyphosphate glucokinase: M0C34_17755.
  alpha-D-Glucose <=> Dextrin. Dextrin + H2O <=> D-Glucose + Dextrin (R01791, EC 3.2.1.10). Catalysed by oligo-1,6-glucosidase: M0C34_19325.
  alpha-D-Glucose 6-phosphate <=> alpha-D-Glucose. Protein N(pi)-phospho-L-histidine + D-Glucose <=> Protein histidine + alpha-D-Glucose 6-phosphate (R02738, EC 2.7.1.199). Catalysed by sugar PTS system EIIA component: crr (M0C34_06035); glucose PTS system EIICB or EIICBA component: ptsG (M0C34_12985).

Name of this pathway: Metabolic pathways - Agarivorans sediminis
KEGG pathway agz01100
